ER (cumbof/muODE): chorismate biosynthesis from 3-dehydroquinate
Organism: an organism or community that the file does not name
6 reactions and 5 genes.

reaction | equation | compartment | EC | gene rule | PMID
rxn01739_c0: ATP:shikimate 3-phosphotransferase | ATP + Shikimate => H+ + ADP + 3-phosphoshikimate | cytosol | 2.7.1.71 | - | -
rxn02476_c0: Phosphoenolpyruvate:3-phosphoshikimate 5-O-(1-carboxyvinyl)-transferase | Phosphoenolpyruvate + 3-phosphoshikimate <=> Phosphate + 5-O--1-Carboxyvinyl-3-phosphoshikimate | cytosol | 2.5.1.19 | CP001107_1_1750 | -
rxn01255_c0: 5-O-(1-Carboxyvinyl)-3-phosphoshikimate phosphate-lyase (chorismate-forming) | 5-O--1-Carboxyvinyl-3-phosphoshikimate => Phosphate + Chorismate | cytosol | 4.2.3.5 | CP001107_1_1660 | -
rxn01740_c0: Shikimate:NADP+ 3-oxidoreductase | NADP + Shikimate <=> H+ + NADPH + 3-Dehydroshikimate | cytosol | 1.1.1.25 | CP001107_1_2518 or CP001107_1_2523 | -
rxn01741_c0: Shikimate:NADP+ 5-oxidoreductase | NADP + Shikimate <=> H+ + NADPH + 5-Dehydroshikimate | cytosol | 1.1.1.25 | CP001107_1_2518 or CP001107_1_2523 | -
rxn02213_c0: 3-Dehydroquinate hydro-lyase | 5-Dehydroquinate => H2O + 3-Dehydroshikimate | cytosol | 4.2.1.10 | CP001107_1_2516 | -